Miscellaneous in Escherichia coli EC4421
Subsystem of AGORA2 Escherichia coli EC4421, a genome-scale metabolic model of Escherichia coli EC4421, version 2.01. It holds 16 reactions and 31 genes.

1. ADP:alpha-D-aldose-1-phosphate adenylyltransferase
   ADP + beta-L-Aldose 1-phosphate ⇌ ADP-aldose + phosphate  (cytosol)
   Genes: WP_001090366.1

2. Amide hydrolase
   Amide + H2O ⇌ R total + Ammonium  (cytosol)
   Genes: WP_001301638.1 or ECEC4421_RS02645

3. cyclic 2,3-diphosphoglycerate synthase
   2,3-bisphosphonato-D-glycerate(5-) + ATP + H+ ⇌ ADP + Cyclic 2,3-bisphospho-D-glycerate + phosphate  (cytosol)
   Genes: ECEC4421_RS08860 or WP_001219242.1

4. D-Glyceraldehyde 3-phosphate phosphatase
   L-arginine + Glyceraldehyde 3-phosphate ⇌ H+ + L-N2-(2-Carboxyethyl)arginine + phosphate  (cytosol)
   Genes: WP_000357265.1 or ECEC4421_RS06620

5. Carboxylic Acid Dissociation, EC 4.2.1.1
   CO2 + H2O ⇌ H+ + Bicarbonate  (cytosol)
   Genes: (ECEC4421_RS24255 or ECEC4421_RS23010 or WP_000658652.1) or WP_000651595.1
   MetaNetX MNXR2856

6. Peptidylproline Cis-Trans-Isomerase, EC 5.2.1.8
   Peptidylproline-(Omega=0) ⇌ Peptidylproline-(Omega=180)  (cytosol)
   Genes: WP_000861334.1
   Rhea 16240; KEGG R04273

7. Aminoacyl-tRNA Aminoacylhydrolase, EC 3.1.1.29
   N-Substituted-Aminoacyl-tRNA + H2O → N-Substituted-Amino-Acid + tRNA  (cytosol)
   Genes: ECEC4421_RS03325
   Rhea 54451; KEGG R04238

8. S-Adenosyl-L-Methionine:2- (3-Carboxy-3-Aminopropyl)-L-Histidine Methyltransferase, EC 2.1.1.98
   Peptide-2-[3-Carboxy-3-(Methylammonio)Propyl]-L-Histidine + S-Adenosyl-L-homocysteine + H+ ⇌ Peptide-2-(3-Carboxy-3-Aminopropyl)-L-Histidine + S-Adenosyl-L-methionine  (cytosol)
   Genes: WP_000838077.1 or WP_000068725.1 or ECEC4421_RS18885
   Rhea 36422; KEGG R04481

9. alcohol:NAD+ oxidoreductase
   2-Hydroxymethylnaphthalene + NAD+ ⇌ 2-Naphthaldehyde + H+ + NADH  (cytosol)
   Genes: ECEC4421_RS16905 or ECEC4421_RS04640 or ECEC4421_RS01135 or ECEC4421_RS15570 or ECEC4421_RS23070

10. alcohol:NAD+ oxidoreductase
   1-Hydroxymethylnaphthalene + NAD+ ⇌ 1-Naphthaldehyde + H+ + NADH  (cytosol)
   Genes: ECEC4421_RS23070 or ECEC4421_RS01135 or ECEC4421_RS15570 or ECEC4421_RS16905 or ECEC4421_RS04640

11. Orthophosphoric-monoester phosphohydrolase (alkaline optimum)
   H2O + Phosphate monoester ⇌ H+ + alcohol + phosphate  (cytosol)
   Genes: WP_000114286.1 or WP_000985542.1

12. NAD+:peptide-diphthamide N-(ADP-D-ribosyl)transferase
   NAD+ + Peptide diphthamide ⇌ H+ + Nicotinamide + Peptide N-(ADP-D-ribosyl)diphthamide  (cytosol)
   Genes: WP_000477811.1 or ECEC4421_RS00650

13. primary_alcohol:NAD+ oxidoreductase
   Primary alcohol + NAD+ ⇌ Aldehyde + H+ + NADH  (cytosol)
   Genes: ECEC4421_RS23070 or ECEC4421_RS16905 or ECEC4421_RS04640 or ECEC4421_RS01135 or ECEC4421_RS15570

14. [Acetyl-CoA carboxylase] phosphate phosphohydrolase
   [Acetyl-CoA carboxylase] phosphate + H2O ⇌ [Acetyl-CoA carboxylase] + H+ + phosphate  (cytosol)
   Genes: WP_000057871.1 or WP_000482901.1

15. Peroxidase (Multiple Substrates), EC 1.11.1.21, 1.11.1.6, 1.11.1.7
   Hydrogen peroxide + methanol → formaldehyde + 2 H2O  (cytosol)
   Genes: (WP_000488340.1 or ECEC4421_RS14140 or ECEC4421_RS00230 or ECEC4421_RS02710) or (ECEC4421_RS00230 or ECEC4421_RS02710)
   Rhea 30694; KEGG R00602; MetaNetX MNXR103159

16. Secondary_alcohol:NAD+ oxidoreductase
   Secondary alcohol + NAD+ ⇌ H+ + Ketone + NADH  (cytosol)
   Genes: ECEC4421_RS04640 or ECEC4421_RS16905 or ECEC4421_RS15570 or ECEC4421_RS01135 or ECEC4421_RS23070